Vitamin B12 metabolism in Helicobacter pylori Sat464
Subsystem of AGORA2 Helicobacter pylori Sat464, a genome-scale metabolic model of Helicobacter pylori Sat464, version 2.01. It holds 10 reactions and 1 gene.
Reactions are grouped by the subsystem they have in other AGORA2 strains.

reaction | equation | compartment | EC | gene rule | PMID
Cobinamide adenyltransferase | ATP + Cobinamide + H+ ⇌ Adenosyl cobinamide + triphosphate(5-) | cytoplasm | 2.5.1.17 | - | -
Adenosyl cobinamide kinase | Adenosyl cobinamide + ATP → Adenosyl cobinamide phosphate + ADP + H+ | cytoplasm | 2.7.1.156 | - | -
Adenosyl cobinamide phosphate guanyltransferase | Adenosyl cobinamide phosphate + GTP + H+ → Adenosine-GDP-cobinamide + Diphosphate | cytoplasm | 2.7.1.156 | - | -
Adenosylcobalamin 5-phosphate synthase | Adenosine-GDP-cobinamide + N1-(alpha-D-ribosyl)-5,6-dimethylbenzimidazole → Adenosylcobalamin + GMP + H+ | cytoplasm | 3.1.3.73 | - | -
Oxygen Independent coproporphyrinogen-III oxidase | 2 S-Adenosyl-L-methionine + Coproporphyrinogen III → 2 CO2 + 2 5-Deoxyadenosine + 2 L-methionine + Protoporphyrinogen IX | cytoplasm | 1.3.99.22 | HPSAT_RS03370 | -
protoporphyrinogen oxidase (anaerobic) | 3 Fumarate + Protoporphyrinogen IX → Protoporphyrin + 3 Succinate | cytoplasm | 1.3.3.4 | - | -
alpha-ribazole 5-phosphate phosphatase | N1-(5-Phospho-alpha-D-ribosyl)-5,6-dimethylbenzimidazole + H2O → phosphate + N1-(alpha-D-ribosyl)-5,6-dimethylbenzimidazole | cytoplasm | 3.1.3.- | - | -
uroporphyrinogen methyltransferase | 2 S-Adenosyl-L-methionine + Uroporphyrinogen III → 2 S-Adenosyl-L-homocysteine + dihydrosirohydrochlorin + H+ | cytoplasm | 2.1.1.107 | - | -
sirohydrochlorin dehydrogenase (NAD) | dihydrosirohydrochlorin + NAD+ → H+ + NADH + sirohydrochlorin | cytoplasm | 1.3.1.76, 2.1.1.107 | - | -
sirohydrochlorin ferrochelatase | Fe2+ + sirohydrochlorin → 3 H+ + Siroheme | cytoplasm | 2.1.1.107, 1.3.1.76, 4.99.1.4 | - | -